gapfilled_cpd10515_c0 (C-CoMP-STC/GEM-mit1002): 2-methylcitrate cycle II
Organism: an organism or community that the file does not name
3 reactions.
The model file names no subsystems; reactions are grouped by the subsystem or pathway that their identifiers have in BiGG, VMH, KEGG or MetaCyc, so a group may be only a fragment of its pathway.

reaction | equation | compartment | EC | gene rule | PMID
rxn17392_c0: 2-methylcitrate synthase | H2O + Oxaloacetate + Propionyl-CoA -> CoA + H+ + (1S,2S)-2-hydroxy-1-methylpropane-1,2,3-tricarboxylate | cytosol | 2.3.3.5 | - | -
rxn25279_c0: 2-methylcitrate dehydratase (2-methyl-trans-aconitate forming) | (1S,2S)-2-hydroxy-1-methylpropane-1,2,3-tricarboxylate <-> H2O + (1E)-1-methylprop-1-ene-1,2,3-tricarboxylate | cytosol | 4.2.1.117 | - | -
rxn25278_c0: 2-methylaconitate isomerase | (1E)-1-methylprop-1-ene-1,2,3-tricarboxylate <-> cis-2-Methylaconitate | cytosol | - | - | -